bin_169 (David-Lee86/min-com-choc): superpathway of glucose and xylose degradation
Organism: an organism or community that the file does not name
8 reactions and 18 genes.

- D-erythrose 4-phosphate + D-xylulose 5-phosphate ⇌ β-D-fructofuranose 6-phosphate + D-glyceraldehyde 3-phosphate in the cytosol. D-Fructose 6-phosphate:D-glyceraldehyde-3-phosphate glycolaldehyde transferase, encoded by (bin_169_contig34_34619_35701_-) or (bin_169_contig59_67793_68623_+) or (bin_169_contig53_86353_88344_-) or (bin_169_contig59_68616_69560_+) or (bin_169_contig22_109418_111409_+) or (bin_169_contig34_33694_34596_-).
- D-glyceraldehyde 3-phosphate + phosphate + NAD+ ⇌ H+ + 3-phospho-D-glyceroyl phosphate + NADH in the cytosol. D-Glyceraldehyde-3-phosphate:NAD+ oxidoreductase(phosphorylating), encoded by (bin_169_contig69_73743_74756_+) or (bin_169_contig53_84981_86000_-) or (bin_169_contig70_8487_9485_-).
- 3-phospho-D-glycerate + ATP ⇌ 3-phospho-D-glyceroyl phosphate + ADP in the cytosol. ATP:3-phospho-D-glycerate 1-phosphotransferase, encoded by bin_169_contig53_83796_84929_-.
- (R)-lactate + NAD+ ⇌ pyruvate + NADH + H+ in the cytosol. (R)-Lactate:NAD+ oxidoreductase, encoded by bin_169_contig62_14749_15858_+.
- (S)-lactate + NAD+ ⇌ pyruvate + NADH + H+ in the cytosol. L-lactate dehydrogenase, encoded by bin_169_contig27_53237_54427_+.
- 2-phospho-D-glycerate ⇌ phosphoenolpyruvate + H2O in the cytosol. 2-Phospho-D-glycerate hydro-lyase, no gene assigned.
- H+ + phosphoenolpyruvate + ADP → pyruvate + ATP in the cytosol. ATP:pyruvate O2-phosphotransferase, encoded by (bin_169_contig73_43534_44724_-) or (bin_169_contig73_44721_44945_-) or (bin_169_contig11_2433_3587_-) or (bin_169_contig11_2146_2490_-).
- 2-phospho-D-glycerate ⇌ 3-phospho-D-glycerate in the cytosol. phosphoglycerate mutase, encoded by (bin_169_contig55_43374_44126_+) or (bin_169_contig13_95587_96234_+).